Pentose and glucuronate interconversions in Acinetobacter baumannii IS 143
Subsystem of AGORA2 Acinetobacter baumannii IS 143, a genome-scale metabolic model of Acinetobacter baumannii IS 143, version 2.01. It holds 4 reactions and 8 genes.

1. 2,5-dioxopentanoate:NADP+ 5-oxidoreductase (25DOPOX), EC 1.2.1.3, 1.2.1.26
   2,5-Dioxopentanoate + Water + Nicotinamide adenine dinucleotide phosphate <-> 2-Oxoglutarate + 2 proton + Nicotinamide adenine dinucleotide phosphate - reduced  (cytosol)
   Genes: ACINIS143_RS09045 or ACINIS143_RS11290 or ACINIS143_RS11830 or ACINIS143_RS0104215 or ACINIS143_RS13655

2. arabinose-5-phosphate isomerase (A5PISO), EC 5.3.1.13
   D-ribulose 5-phosphate(2-) <-> D-Arabinose 5-phosphate  (cytosol)
   Genes: ACINIS143_RS11125

3. L-ribulose-5-phosphate 3-epimerase (RB5PE), EC 5.1.3.22, 5.-.-.-
   L-Ribulose 5-phosphate <-> L-Xylulose 5-phosphate  (cytosol)
   Genes: 903911.3.1607_38.peg

4. D-Xylonate hydro-lyase (XYLTH), EC 4.2.1.82
   D-Xylonate -> 2-Dehydro-3-deoxy-D-xylonate + Water  (cytosol)
   Genes: ACINIS143_RS13650